AGORA 1.03 Lactobacillus plantarum JDM1: Tryptophan metabolism
Organism: Lactobacillus plantarum JDM1
10 reactions and 9 genes.

1. Acetyl Coenzyme A C-Acetyltransferase, EC 2.3.1.9
   2 Acetyl-CoA ⇌ Acetoacetyl-CoA + CoA  (cytosol)

2. anthranilate synthase, EC 4.1.3.27
   chorismate + L-glutamine → anthranilate + L-glutamate(1-) + H+ + pyruvate  (cytosol)
   Genes: 644042.15.peg.1420 and 644042.15.peg.1421 and 644042.15.peg.1422

3. anthranilate phosphoribosyltransferase, EC 2.4.2.18
   anthranilate + 5-Phospho-alpha-D-ribose 1-diphosphate → Diphosphate + N-(5-Phospho-D-ribosyl)anthranilate  (cytosol)
   Genes: 644042.15.peg.1423

4. phosphoribosylanthranilate isomerase, EC 5.3.1.24
   N-(5-Phospho-D-ribosyl)anthranilate ⇌ 1-(2-Carboxyphenylamino)-1-deoxy-D-ribulose 5-phosphate  (cytosol)
   Genes: 644042.3.peg.1396

5. indole-3-glycerol-phosphate synthase, EC 4.1.1.48
   1-(2-Carboxyphenylamino)-1-deoxy-D-ribulose 5-phosphate + H+ → C-(3-Indolyl)-glycerol 3-phosphate + CO2 + H2O  (cytosol)
   Genes: 644042.15.peg.1424

6. tryptophan synthase (indoleglycerol phosphate), EC 4.2.1.20
   C-(3-Indolyl)-glycerol 3-phosphate + L-serine → Glyceraldehyde 3-phosphate + H2O + L-tryptophan  (cytosol)
   Genes: 644042.15.peg.1426 and 644042.15.peg.1427

7. tryptophan transaminase, EC 2.6.1.27
   2-Oxoglutarate + L-tryptophan ⇌ L-glutamate(1-) + Indolepyruvate  (cytosol)
   Genes: 644042.3.peg.2069

8. tryptophan synthase (indoleglycerol phosphate), EC 4.1.2.8, 4.2.1.20
   C-(3-Indolyl)-glycerol 3-phosphate → Glyceraldehyde 3-phosphate + Indole  (cytosol)
   Genes: 644042.15.peg.1426 and 644042.15.peg.1427

9. tryptophan synthase (indole), EC 4.2.1.122, 4.2.1.20
   Indole + L-serine → H2O + L-tryptophan  (cytosol)
   Genes: 644042.15.peg.1426 and 644042.15.peg.1427

10. anthranilate synthase 2, EC 4.1.3.27
   chorismate + Ammonium → anthranilate + H2O + H+ + pyruvate  (cytosol)
   Genes: 644042.15.peg.1420 and 644042.15.peg.1421 and 644042.15.peg.1422

Genes: 644042.15.peg.1423, 644042.15.peg.1420, 644042.15.peg.1421, 644042.15.peg.1422, 644042.15.peg.1424, 644042.3.peg.1396, 644042.15.peg.1426, 644042.15.peg.1427, 644042.3.peg.2069